Organism: Bacteroides sp. 3_1_23
Category: Metabolite Pathway / Metabolic
Propagated by homology from SMP0001910

Summary
Curcumin is metabolized by being reduced through a NADPH dependent curcumin reductase resulting in a dihydrocurcumin. This compound is then reduced again through a NADPH-dependent dihydrocurcumin reductase resulting in a tetrahydrocurcumin. It is not know yet how this compound enters E.coli

Pathway: Curcumin Degradation (SMP0463438)